# Glycerophospholipid metabolism - Neisseria meningitidis 8013 (serogroup C)
KEGG pathway nmt00564
Organism: Neisseria meningitidis 8013 (serogroup C) (Prokaryotes > Bacteria > Betaproteobacteria > Neisseria)
Genes are placed on KEGG's reference pathway by orthology. The organism may not use every step.
Class: Metabolism > Lipid metabolism

## Phosphatidylethanolamine (PE) biosynthesis, PA => PS => PE (module M00093, complete in this genome)
1. Phosphatidate => CDP-diacylglycerol. CTP + Phosphatidate <=> Diphosphate + CDP-diacylglycerol (R01799, EC 2.7.7.41). Catalysed by phosphatidate cytidylyltransferase: cdsA (NMV_0202).
2. CDP-diacylglycerol => Phosphatidylserine. CDP-diacylglycerol + L-Serine <=> CMP + Phosphatidylserine (R01800, EC 2.7.8.8). Catalysed by CDP-diacylglycerol---serine O-phosphatidyltransferase: pss (NMV_1079).
3. Phosphatidylserine => Phosphatidylethanolamine. Phosphatidylserine <=> Phosphatidylethanolamine + CO2 (R02055, EC 4.1.1.65). Catalysed by phosphatidylserine decarboxylase: psd (NMV_1425).

## Further reactions
* 1,2-Diacyl-sn-glycerol => Phosphatidate. ATP + 1,2-Diacyl-sn-glycerol <=> ADP + Phosphatidate (R02240, EC 2.7.1.107). Catalysed by diacylglycerol kinase (ATP): dgk (NMV_0842).
* Phosphatidylcholine => 1-Acyl-sn-glycero-3-phosphocholine. Phosphatidylcholine + H2O <=> 1-Acyl-sn-glycero-3-phosphocholine + Fatty acid (R01315, EC 3.1.1.4). Catalysed by phospholipase A1/A2: NMV_0510.
* Phosphatidylcholine => 2-Acyl-sn-glycero-3-phosphocholine. Phosphatidylcholine + H2O <=> 2-Acyl-sn-glycero-3-phosphocholine + Fatty acid (R01316, EC 3.1.1.32). Catalysed by phospholipase A1/A2: NMV_0510.
* sn-Glycerol 3-phosphate <=> Glycerone phosphate. sn-Glycerol 3-phosphate + NAD+ <=> Glycerone phosphate + NADH + H+ (R00842, EC 1.1.1.94). Catalysed by glycerol-3-phosphate dehydrogenase (NAD(P)+): gpsA (NMV_2263).
* 1-Acyl-sn-glycerol 3-phosphate => Phosphatidate. Phosphatidate + CoA <=> 1-Acyl-sn-glycerol 3-phosphate + Acyl-CoA (R02241, EC 2.3.1.51). Catalysed by 1-acyl-sn-glycerol-3-phosphate acyltransferase: nlaA (NMV_1104), nlaB (NMV_2236).
* sn-Glycerol 3-phosphate <=> Glycerone phosphate. sn-Glycerol 3-phosphate + NADP+ <=> Glycerone phosphate + NADPH + H+ (R00844, EC 1.1.1.94). Catalysed by glycerol-3-phosphate dehydrogenase (NAD(P)+): gpsA.
* sn-Glycerol 3-phosphate => 1-Acyl-sn-glycerol 3-phosphate. Acyl phosphate + sn-Glycerol 3-phosphate <=> 1-Acyl-sn-glycerol 3-phosphate + Orthophosphate (R12241, EC 2.3.1.275). Catalysed by acyl phosphate:glycerol-3-phosphate acyltransferase: NMV_1333.
* Phosphatidylserine => 2-Acyl-sn-glycero-3-phosphoserine. Phosphatidylserine + H2O <=> 2-Acyl-sn-glycero-3-phosphoserine + Fatty acid (R04034, EC 3.1.1.32). Catalysed by phospholipase A1/A2: NMV_0510.
* Phosphatidylethanolamine => 1-Acyl-sn-glycero-3-phosphoethanolamine. Phosphatidylethanolamine + H2O <=> 1-Acyl-sn-glycero-3-phosphoethanolamine + Fatty acid (R02053, EC 3.1.1.4). Catalysed by phospholipase A1/A2: NMV_0510.
* Phosphatidylethanolamine => 2-Acyl-sn-glycero-3-phosphoethanolamine. Phosphatidylethanolamine + H2O <=> 2-Acyl-sn-glycero-3-phosphoethanolamine + Fatty acid (R02054, EC 3.1.1.32). Catalysed by phospholipase A1/A2: NMV_0510.
* CDP-diacylglycerol => Phosphatidylglycerophosphate. CDP-diacylglycerol + sn-Glycerol 3-phosphate <=> CMP + Phosphatidylglycerophosphate (R01801, EC 2.7.8.5). Catalysed by CDP-diacylglycerol---glycerol-3-phosphate 3-phosphatidyltransferase: pgsA (NMV_0794).
* Phosphatidylglycerophosphate => Phosphatidylglycerol. Phosphatidylglycerophosphate + H2O <=> Phosphatidylglycerol + Orthophosphate (R02029, EC 3.1.3.27). Catalysed by phosphatidylglycerophosphatase A: pgpA (NMV_0422).
* CDP-diacylglycerol + Phosphatidylglycerol => Cardiolipin. Phosphatidylglycerol + CDP-diacylglycerol <=> Cardiolipin + CMP (R02030, EC 2.7.8.41). Catalysed by cardiolipin synthase (CMP-forming): pgsA.
* Phosphatidylglycerol => Cardiolipin. Phosphatidylglycerol + Phosphatidylethanolamine <=> Cardiolipin + Ethanolamine (R11062, EC 2.7.8.-). Catalysed by cardiolipin synthase C: NMV_0954.

## Compounds on the reference map, across all species
Acyl-CoA; L-Serine; Acetaldehyde; sn-Glycerol 3-phosphate; Glycerone phosphate; Choline; Phosphatidylcholine; Ethanolamine; CDP-diacylglycerol; CDP-choline; Phosphatidylglycerol; Ethanolamine phosphate; Phosphatidylethanolamine; Phosphatidate; CDP-glycerol; CDP-ethanolamine; Choline phosphate; sn-Glycerol 1-phosphate; 1,2-Diacyl-sn-glycerol; sn-Glycero-3-phosphocholine; 1-Acyl-sn-glycerol 3-phosphate; 1-Phosphatidyl-D-myo-inositol; N-Methylethanolamine phosphate; sn-Glycero-3-phosphoethanolamine; Phosphatidyl-N-methylethanolamine; Acetylcholine; Phosphatidylserine; Acylglycerone phosphate; 1-Acylglycerophosphoinositol; L-Serine-phosphoethanolamine; Phosphatidylglycerophosphate; 2-Acyl-sn-glycerol 3-phosphate; 1-Acyl-sn-glycero-3-phosphocholine; 2-Acyl-sn-glycero-3-phosphocholine; Phosphatidyl-N-dimethylethanolamine; 1-Acyl-sn-glycero-3-phosphoethanolamine; 3-(O-Geranylgeranyl)-sn-glycerol 1-phosphate; 2,3-Bis-(O-geranylgeranyl)-sn-glycerol 1-phosphate; 2-Acyl-sn-glycero-3-phosphoethanolamine; 2-Acyl-sn-glycero-3-phosphoserine; Aminoacyl-phosphatidylglycerol; Cardiolipin; Triethanolamine; Diethanolamine; Phosphodimethylethanolamine; CDP-2,3-bis-(O-geranylgeranyl)-sn-glycerol; 1-Acyl-sn-glycero-3-phosphoserine; 1-Acyl-sn-glycero-3-phosphoglycerol; Monolysocardiolipin; Diacylglycerylhomoserine; Diacylglyceryl-N,N,N-trimethylhomoserine; 2,3-Bis-(O-geranylgeranyl)-sn-glycero-1-phospho-L-serine; 2,3-Bis-(O-phytanyl)-sn-glycerol 1-phosphate; Heptaprenylglyceryl phosphate; Heptaprenylglycerol; Diacetylheptaprenylglycerol

## Modules complete in this genome
* Phosphatidylethanolamine (PE) biosynthesis, PA => PS => PE (M00093)

## Related pathways
* Glycolysis / Gluconeogenesis; Glycine, serine and threonine metabolism; Glycerolipid metabolism; Inositol phosphate metabolism; Ether lipid metabolism; Pyruvate metabolism
